Fatty Acid Degradation in Clostridium symbiosum WAL 14163
Subsystem of EMBL GEMs Clostridium symbiosum WAL 14163, a genome-scale metabolic model of Clostridium symbiosum WAL 14163. It holds 3 reactions and 3 genes.
The model file names no subsystems; reactions are grouped by the subsystem or pathway that their identifiers have in BiGG, VMH, KEGG or MetaCyc, so a group may be only a fragment of its pathway.

reaction | equation | compartment | EC | gene rule | PMID
Acyl-CoA dehydrogenase (butanoyl-CoA) | Crotonoyl-CoA + H+ + Nicotinamide adenine dinucleotide - reduced -> Butanoyl-CoA + Nicotinamide adenine dinucleotide | cytosol | 1.3.99.2 | WP_003501471.1 or WP_003502788.1 | -
Acyl-CoA dehydrogenase (hexanoyl-CoA) | H+ + Trans-Hex-2-enoyl-CoA + Nicotinamide adenine dinucleotide - reduced -> Hexanoyl-CoA (n-C6:0CoA) + Nicotinamide adenine dinucleotide | cytosol | 1.3.1.44 | WP_003501471.1 | -
Fatty acid  CoA ligase  tetradecanoate | ATP + Coenzyme A + Tetradecanoate (n-C14:0) -> AMP + Diphosphate + Tetradecanoyl-CoA (n-C14:0CoA) | cytosol | - | WP_003498716.1 | -

Genes: WP_003501471.1, WP_003502788.1, WP_003498716.1